One subsystem of Path2Models BMID000000140651, a genome-scale metabolic model of Mycoplasma crocodyli (strain ATCC 51981 / MP145): 2 reactions and 2 genes.
The model assigns no subsystems; reactions are grouped by the KEGG pathway of their KEGG reaction, so a group may be only a fragment of its pathway. Arrows are two-way because the pipeline did not curate directions.

1. R07771, EC 2.7.7.63
   AMP + a [lipoyl-carrier protein] N6-lipoyl-L-lysine <=> lipoyl-AMP(1-) + apoprotein  (intracellular)
   Genes: MCRO_0763

2. ATP:lipoate adenylyltransferase, EC 2.7.7.63
   H(+) + lipoate + ATP <=> diphosphate(3-) + lipoyl-AMP(1-)  (intracellular)
   Genes: MCRO_0763 or MetaCyc_GI47_749_MONOMER

Subsystem: Lipoic acid metabolism